One subsystem of blankName (QuantitativeBiology/ai-hackathon-humangem), a genome-scale metabolic model of Homo sapiens: 25 reactions and 43 genes.

reaction | equation | compartment | EC | gene rule | PMID
Propanoate:CoA ligase (AMP-forming) | ATP + CoA + propanoate -> AMP + PPi + propanoyl-CoA | cytosol | 6.2.1.17, 6.2.1.1, 3.1.2.2 | ACSS3 or ACSS2 or ACSS1 | 11013297, 11013297, 10843999, 11150295, 1924964, 2009071, 7341659
Propionyladenylate:CoA propionyltransferase | AMP + H+ + propanoyl-CoA <-> CoA + propinol adenylate | cytosol | 6.2.1.17, 6.2.1.1 | ACSS3 or ACSS2 or ACSS1 | 10843999, 1924964, 2009071, 2884217, 7341659
propanoyl-CoA:oxaloacetate C-propanoyltransferase (thioester-hydrolysing, 1-carboxyethyl-forming) | H2O + OAA + propanoyl-CoA -> 2-methylcitrate + CoA + H+ | cytosol | - | - | -
Propanoate:CoA ligase (AMP-forming) | ATP + CoA + propanoate -> AMP + PPi + propanoyl-CoA | mitochondria | 6.2.1.17 | ACSS3 or ACSS2 or ACSS1 | 10843999, 11150295, 1924964, 2009071, 7341659
MAR03212 | FAD + propanoyl-CoA -> acrylyl-CoA + FADH2 | mitochondria | 1.3.99.3, 1.3.8.7 | ACADM or ACADS or ACAD8 or ACAD9 or ACADSB or ACAD11 | 10502673, 3597357, 4062874
Formation of 2-Methyl-3-Oxo-Valeryl Coa | 2 propanoyl-CoA <-> CoA + 2-Methyl-3-Oxo-Valeryl Coenzyme A | mitochondria | 2.3.1.9 | ACAT1 | -
Formation of 2-Methyl-3-Oxo-Valerate | H2O + 2-Methyl-3-Oxo-Valeryl Coenzyme A -> CoA + H+ + 2-Methyl-3-Oxo-Valerate | mitochondria | - | - | -
malonyl-CoA carboxy-lyase (acetyl-CoA-forming) | H+ + malonyl-CoA -> acetyl-CoA + CO2 | cytosol | 4.1.1.9 | MLYCD | 101148, 10455107, 15003260, 4180063, 4731972, 5578610, 9869665
malonyl-CoA carboxy-lyase (acetyl-CoA-forming) | H+ + malonyl-CoA -> acetyl-CoA + CO2 | mitochondria | 4.1.1.9 | MLYCD | 101148, 10455107, 15003260, 4180063, 4731972, 5578610, 9869665
malonyl-CoA carboxy-lyase (acetyl-CoA-forming) | H+ + malonyl-CoA -> acetyl-CoA + CO2 | peroxisome | 4.1.1.9 | MLYCD | 101148, 10455107, 15003260, 4180063, 4731972, 5578610, 9869665
ATP:propanoate adenylyltransferase | ATP + H+ + propanoate -> PPi + propinol adenylate | cytosol | 6.2.1.1, 6.2.1.17 | ACSS3 or ACSS2 or ACSS1 | 10843999, 1924964, 2009071, 2884217, 7341659
ATP:propanoate adenylyltransferase | ATP + H+ + propanoate -> PPi + propinol adenylate | mitochondria | 6.2.1.1, 6.2.1.17 | ACSS3 or ACSS2 or ACSS1 | 10843999, 1924964, 2009071, 2884217, 7341659
Acetoacetate carboxy-lyase (acetone-forming) | acetoacetate + H+ -> acetone + CO2 | mitochondria | 4.1.1.4 | - | 4076528, 4624981, 963888
MAR04741 | 3-hydroxypropionyl-CoA + H2O -> CoA + H+ + hydracrylate | mitochondria | 3.1.2.4 | HIBCH | 10989434, 8188708, 8824301
3-hydroxypropanoate:NAD+ oxidoreductase | hydracrylate + NAD+ -> 3-oxopropanoate + H+ + NADH | mitochondria | 1.1.1.59 | DHCR24 | 13672942
3-Oxopropanoate:NAD+ oxidoreductase (decarboxylating, CoA-acetylating) | 3-oxopropanoate + CoA + NAD+ -> acetyl-CoA + CO2 + NADH | mitochondria | 1.2.1.18, 1.2.1.27 | ALDH6A1 | 10989432, 1527093, 2768248, 4285894
3-oxopropionyl-CoA:NAD+ oxidoreductase | 2 H+ + malonyl-CoA + NADPH <-> H2O + NADP+ + 3-oxopropionyl-CoA | mitochondria | - | - | -
3-hydroxypropionyl-CoA:NADP+ oxidoreductase | 3-hydroxypropionyl-CoA + NADP+ <-> H+ + NADPH + 3-oxopropionyl-CoA | mitochondria | 1.1.1.- | HSD17B14 or HSD3B7 or DHRS2 or HTATIP2 or RDH10 or MDH1B or RDH12 or CBR4 or CTBP1 or RDH13 or BDH2 or HSD11B1L or SDR9C7 or SDR16C5 or HSD11B2 or SDR42E2 or SDR42E1 or WWOX or AKR1C1 or ADH5 or AKR1B10 or HSD17B11 or AKR1C4 or HSD17B8 or AKR1B15 or RDH14 | -
3-Hydroxypropionate Dehydrogenase | NAD+ + hydracrylate <-> H+ + NADH + 3-oxopropanoate | cytosol | 1.1.1.59 | - | 4507604
Acetate Coenzyme A Ligase (ADP-Forming) | ATP + CoA + propanoate -> ADP + Pi + propanoyl-CoA | cytosol | 6.2.1.13 | ACSS2 | 10843999
2-Methylisocitrate Dehydratase | H2O + (Z)-But-2-Ene-1,2,3-Tricarboxylate <-> (2S,3R)-3-Hydroxybutane-1,2,3-Tricarboxylate | cytosol | 4.2.1.99 | - | 7675781, 856801
Formation of 2-Methyl-3-Hydroxy-Valerate | H+ + NADH + 2-Methyl-3-Oxo-Valerate <-> NAD+ + 2-Methyl-3-Hydroxy-Valerate | cytosol | - | - | -
MAR03800 | 2-oxobutyrate + H+ + thiamin-PP -> CO2 + 2-(1-hydroxypropyl)thiamine diphosphate | mitochondria | 1.2.4.4 | BCKDHA and BCKDHB | 2649080, 283398, 3718468, 9381974
MAR20177 | lipoamide + 2-(1-hydroxypropyl)thiamine diphosphate -> thiamin-PP + S-propanoyldihydrolipoamide | mitochondria | 1.2.4.4 | BCKDHA and BCKDHB and DBT | 29752936
MAR20178 | CoA + S-propanoyldihydrolipoamide -> dihydrolipoamide + propanoyl-CoA | mitochondria | 1.2.4.4 | DBT | 3718468

Subsystem: Propanoate metabolism